Purine metabolism in an organism or community that the file does not name
Subsystem of SRR9222096.asm1 (Gibbons-Lab/2021_microbiome_course_data), a genome-scale metabolic model of an organism or community that the file does not name. It holds 9 reactions and 6 genes.
The model file names no subsystems; reactions are grouped by the subsystem or pathway that their identifiers have in BiGG, VMH, KEGG or MetaCyc, so a group may be only a fragment of its pathway.

1. DGTP:pyruvate 2-O-phosphotransferase, cytosol, EC 2.7.1.40
   DGDP + H+ + Phosphoenolpyruvate → DGTP + Pyruvate  (cytosol)
   Genes: k141_50_12
   Rhea 30791, 30792; KEGG R01858; MetaNetX MNXR95613

2. ANTDR
   ATP + Reduced FMN → DATP + FMN C17H19N4O9P + H2O  (cytosol)
   Genes: k141_274_39

3. AP3S
   ADP + ATP + 4 H+ → P1,P3-Bis(5-adenosyl) triphosphate + Diphosphate  (cytosol)
   Genes: k141_189_97

4. TPHAP
   H2O + P1,P3-Bis(5-adenosyl) triphosphate → ADP + AMP + 5 H+  (cytosol)

5. GDPDPKE
   ATP + GTP + 6 H+ → AMP + PppGpp  (cytosol)
   Genes: k141_470_12

6. PPGPPDPE
   H2O + PppGpp → GTP + 7 H+ + Diphosphate  (cytosol)
   Genes: k141_470_12

7. Nucleoside diphosphate kinase  ATPIDP, EC 2.7.4.6
   ATP + IDP ⇌ ADP + ITP  (cytosol)
   Genes: k141_526_64 or k141_528_20
   Rhea 30347, 30348; KEGG R00722; MetaNetX MNXR101941

8. RNTR2_2
   Reduced FMN + GTP → DGTP + FMN C17H19N4O9P + H2O  (cytosol)
   Genes: k141_274_39

9. DATP:pyruvate O2-phosphotransferase Purine metabolism EC:2.7.1.40
   DADP + H+ + Phosphoenolpyruvate → DATP + Pyruvate  (cytosol)
   Genes: k141_50_12
   Rhea 30727, 30728; KEGG R01138; MetaNetX MNXR97145

Genes: k141_50_12, k141_274_39, k141_189_97, k141_470_12, k141_526_64, k141_528_20